Degradation of aromatic compounds - Streptomyces xanthophaeus
KEGG pathway sxt01220
Organism: Streptomyces xanthophaeus (Prokaryotes > Bacteria > Actinomycetota > Streptomyces)
The steps and any description are KEGG's general ones. This genome's genes are matched to them by orthology.
Class: Pathway map

Microorganisms are known to be capable of degrading diverse chemical substances including man-made chemicals in the environment that are mostly aromatic compounds. This diagram illustrates combination patterns of reaction modules for biodegradation of aromatic compounds, consisting of three main types of ring dihydroxylation modules, followed by meta- or ortho-cleavage modules, together with an optional preprocessing module for converting methyl group to carboxyl group on the aromatic ring.

## Trans-cinnamate degradation, trans-cinnamate => acetyl-CoA (module M00545, partly present)
1) trans-Cinnamate => cis-3-(3-Carboxyethenyl)-3,5-cyclohexadiene-1,2-diol. trans-Cinnamate + Oxygen + NADH + H+ <=> cis-3-(3-Carboxyethenyl)-3,5-cyclohexadiene-1,2-diol + NAD+ (R06783, EC 1.14.12.19). Catalysed by 3-phenylpropionate/trans-cinnamate dioxygenase ferredoxin reductase component: thcD_1 (KPP03845_102351), thcD_2 (KPP03845_102647); 3-phenylpropionate/trans-cinnamate dioxygenase ferredoxin component: hcaC (KPP03845_102134).
2) cis-3-(3-Carboxyethenyl)-3,5-cyclohexadiene-1,2-diol => trans-2,3-Dihydroxycinnamate. Reaction R06785. No gene is listed for this step.
3) From the substrate of step 1: trans-Cinnamate => trans-3-Hydroxycinnamate. Reaction R06781. No gene is listed for this step.
4) trans-3-Hydroxycinnamate => trans-2,3-Dihydroxycinnamate. trans-3-Hydroxycinnamate + Oxygen + NADH + H+ <=> trans-2,3-Dihydroxycinnamate + H2O + NAD+ (R06787, EC 1.14.13.127). Catalysed by 3-(3-hydroxy-phenyl)propionate hydroxylase: mhpA (KPP03845_105473).
5) trans-2,3-Dihydroxycinnamate => 2-Hydroxy-6-ketononatrienedioate. Reaction R06788. No gene is listed for this step.
6) 2-Hydroxy-6-ketononatrienedioate => 2-Hydroxy-2,4-pentadienoate. Reaction R06789. No gene is listed for this step.
7) 2-Hydroxy-2,4-pentadienoate => 4-Hydroxy-2-oxopentanoate. 2-Hydroxy-2,4-pentadienoate + H2O <=> 4-Hydroxy-2-oxopentanoate (R02601, EC 4.2.1.80). Catalysed by 2-keto-4-pentenoate hydratase: tesE (KPP03845_200127).
8) 4-Hydroxy-2-oxopentanoate => Acetaldehyde. Acetaldehyde + Pyruvate <=> 4-Hydroxy-2-oxopentanoate (R00750, EC 4.1.3.39). Catalysed by 4-hydroxy 2-oxovalerate aldolase: KPP03845_200129.
9) Acetaldehyde => Acetyl-CoA. Acetaldehyde + CoA + NAD+ <=> Acetyl-CoA + NADH + H+ (R00228, EC 1.2.1.10). Catalysed by acetaldehyde dehydrogenase / alcohol dehydrogenase: adhE (KPP03845_101969); acetaldehyde dehydrogenase: bphJ (KPP03845_200128).

## Further reactions
  p-Tolualdehyde => Toluate. p-Tolualdehyde + NADP+ + H2O <=> Toluate + NADPH + H+ (R05289, EC 1.2.1.28). Catalysed by benzaldehyde dehydrogenase (NAD): xylC (KPP03845_106351).
  2-Methylbenzaldehyde => o-Toluate. 2-Methylbenzaldehyde + NADP+ + H2O <=> o-Toluate + NADPH + H+ (R05663, EC 1.2.1.28). Catalysed by benzaldehyde dehydrogenase (NAD): xylC.
  3-Methylbenzaldehyde => m-Methylbenzoate. 3-Methylbenzaldehyde + NADP+ + H2O <=> m-Methylbenzoate + NADPH + H+ (R05664, EC 1.2.1.28). Catalysed by benzaldehyde dehydrogenase (NAD): xylC.
  Benzaldehyde => Benzoate. Benzaldehyde + NAD+ + H2O <=> Benzoate + NADH + H+ (R01419, EC 1.2.1.28). Catalysed by benzaldehyde dehydrogenase (NAD): xylC.
  4-Hydroxybenzoate => 3,4-Dihydroxybenzoate. 4-Hydroxybenzoate + Oxygen + NADPH + H+ <=> 3,4-Dihydroxybenzoate + NADP+ + H2O (R01298, EC 1.14.13.2). Catalysed by p-hydroxybenzoate 3-monooxygenase: praI (KPP03845_100300).
  3-Hydroxybenzaldehyde => 3-Hydroxybenzoate. 3-Hydroxybenzaldehyde + NAD+ + H2O <=> 3-Hydroxybenzoate + NADH + H+ (R07667, EC 1.2.1.28). Catalysed by benzaldehyde dehydrogenase (NAD): xylC.
  Phenol => 4-Hydroxybenzoate. 4-Hydroxybenzoate <=> Phenol + CO2 (R01238, EC 4.1.1.61). Catalysed by flavin prenyltransferase: ubiX (KPP03845_104364).
  epsilon-Caprolactone => 6-Hydroxyhexanoic acid. epsilon-Caprolactone + H2O <=> 6-Hydroxyhexanoic acid (R03751, EC 3.1.1.17). Catalysed by gluconolactonase: gnl (KPP03845_103983).
  Adipate semialdehyde => Adipate. Adipate semialdehyde + NADP+ + H2O <=> Adipate + NADPH + H+ (R05099, EC 1.2.1.4). Catalysed by NADP-dependent aldehyde dehydrogenase: aldH (KPP03845_102113).
  3-(3-Hydroxyphenyl)propanoic acid => 3-(2,3-Dihydroxyphenyl)propanoate. 3-(3-Hydroxyphenyl)propanoic acid + Oxygen + NADH + H+ <=> 3-(2,3-Dihydroxyphenyl)propanoate + H2O + NAD+ (R06786, EC 1.14.13.127). Catalysed by 3-(3-hydroxy-phenyl)propionate hydroxylase: mhpA.
  Phenylpropanoate => cis-3-(Carboxy-ethyl)-3,5-cyclo-hexadiene-1,2-diol. Phenylpropanoate + Oxygen + NADH + H+ <=> cis-3-(Carboxy-ethyl)-3,5-cyclo-hexadiene-1,2-diol + NAD+ (R06782, EC 1.14.12.19). Catalysed by 3-phenylpropionate/trans-cinnamate dioxygenase ferredoxin reductase component: thcD_1, thcD_2; 3-phenylpropionate/trans-cinnamate dioxygenase ferredoxin component: hcaC.
  1-Hydroxymethylnaphthalene => 1-Naphthaldehyde. 1-Hydroxymethylnaphthalene + NAD+ <=> 1-Naphthaldehyde + NADH + H+ (R06917, EC 1.1.1.1). Catalysed by S-(hydroxymethyl)glutathione dehydrogenase / alcohol dehydrogenase: KPP03845_101936, adhD_1 (KPP03845_102527); acetaldehyde dehydrogenase / alcohol dehydrogenase: adhE.
  (2-Naphthyl)methanol => 2-Naphthaldehyde. (2-Naphthyl)methanol + NAD+ <=> 2-Naphthaldehyde + NADH + H+ (R06927, EC 1.1.1.1). Catalysed by S-(hydroxymethyl)glutathione dehydrogenase / alcohol dehydrogenase: KPP03845_101936, adhD_1; acetaldehyde dehydrogenase / alcohol dehydrogenase: adhE.
